One subsystem of AGORA2 Proteus mirabilis ATCC 29906, a genome-scale metabolic model of Proteus mirabilis ATCC 29906, version 2.01: 185 reactions and 31 genes (part 2 of 2).
Reactions are grouped by the subsystem they have in other AGORA2 strains.

- H2O + Phosphatidylglycerophosphate (14-methyl-hexadecanoyl, anteiso-C17) → Phosphatidylglycerol (14-methyl-hexadecanoyl, anteiso-C17) + phosphate in the cytoplasm. anteisoheptadecanoyl-Phosphatidylglycerophosphate phosphohydrolase (EC 3.1.3.27), encoded by g.2021.peg.1146.
- CDP-1,2-dianteisoheptadecanoylglycerol (14-methyl-hexadecanoyl, anteiso-C17) + L-serine → CMP + H+ + Phosphatidylserine (14-methyl-hexadecanoyl, anteiso-C17) in the cytoplasm. anteisoheptadecanoyl-CDPdiacylglycerol-serine O-phosphatidyltransferase (EC 2.7.8.8), encoded by g.2021.peg.1391.
- H+ + Phosphatidylserine (14-methyl-hexadecanoyl, anteiso-C17) → CO2 + Phosphatidylethanolamine (14-methyl-hexadecanoyl, anteiso-C17) in the cytoplasm. anteisoheptadecanoyl-phosphatidylserine decarboxylase (EC 4.1.1.65), encoded by g.2021.peg.2607.
- Glycerol 3-phosphate + H+ + fa1coa,Iso-C14:0 CoA Isotetradecanoyl-CoA → 1-isotetradecanoyl-sn-glycerol 3-phosphate (12-methyl-tridecanoyl, iso-C14) + CoA in the cytoplasm. isotetradecanoyl-glycerol-3-phosphate O-acyltransferase (EC 2.3.1.15), encoded by g.2021.peg.1848 or (g.2021.peg.1030 and g.2021.peg.2785).
- 1-isotetradecanoyl-sn-glycerol 3-phosphate (12-methyl-tridecanoyl, iso-C14) + fa1coa,Iso-C14:0 CoA Isotetradecanoyl-CoA → CoA + H+ + 1,2-diisotetradecanoyl-sn-glycerol 3-phosphate (12-methyl-tridecanoyl, iso-C14) in the cytoplasm. isotetradecanoyl-1-acylglycerol-3-phosphate O-acyltransferase (EC 2.3.1.51), encoded by g.2021.peg.318 or g.2021.peg.1680.
- CTP + H+ + 1,2-diisotetradecanoyl-sn-glycerol 3-phosphate (12-methyl-tridecanoyl, iso-C14) → CDP-1,2-diisotetradecanoylglycerol (12-methyl-tridecanoyl, iso-C14) + Diphosphate in the cytoplasm. isotetradecanoyl-phosphatidate cytidylyltransferase (EC 2.7.7.41), encoded by g.2021.peg.1793 or g.2021.peg.431.
- CDP-1,2-diisotetradecanoylglycerol (12-methyl-tridecanoyl, iso-C14) + Glycerol 3-phosphate → CMP + H+ + Phosphatidylglycerophosphate (12-methyltridecanoyl, iso-C14) in the cytoplasm. isotetradecanoyl-CDPdiacylglycerolsn-glycerol-3-phosphate 3-phosphatidyltransferase (EC 2.7.8.5), encoded by g.2021.peg.2345 or g.2021.peg.124.
- H2O + Phosphatidylglycerophosphate (12-methyltridecanoyl, iso-C14) → Phosphatidylglycerol (12-methyltridecanoyl, iso-C14) + phosphate in the cytoplasm. isotetradecanoyl-Phosphatidylglycerophosphate phosphohydrolase (EC 3.1.3.27), encoded by g.2021.peg.1146.
- CDP-1,2-diisotetradecanoylglycerol (12-methyl-tridecanoyl, iso-C14) + L-serine → CMP + H+ + Phosphatidylserine (12-methyl-tridecanoyl, iso-C14) in the cytoplasm. isotetradecanoyl-CDPdiacylglycerol-serine O-phosphatidyltransferase (EC 2.7.8.8), encoded by g.2021.peg.1391.
- H+ + Phosphatidylserine (12-methyl-tridecanoyl, iso-C14) → CO2 + Phosphatidylethanolamine (12-methyl-tridecanoyl, iso-C14) in the cytoplasm. isotetradecanoyl-phosphatidylserine decarboxylase (EC 4.1.1.65), encoded by g.2021.peg.2607.
- Glycerol 3-phosphate + H+ + fa3coa,Iso-C15:0 CoA Isopentadecanoyl-CoA → 1-isopentadecanoyl-sn-glycerol 3-phosphate (13-methyl-tetradecanoyl, iso-C15) + CoA in the cytoplasm. isopentadecanoyl-glycerol-3-phosphate O-acyltransferase (EC 2.3.1.15), encoded by g.2021.peg.1848 or (g.2021.peg.1030 and g.2021.peg.2785).
- 1-isopentadecanoyl-sn-glycerol 3-phosphate (13-methyl-tetradecanoyl, iso-C15) + fa3coa,Iso-C15:0 CoA Isopentadecanoyl-CoA → CoA + H+ + 1,2-diisopentadecanoyl-sn-glycerol 3-phosphate (13-methyl-tetradecanoyl, iso-C15) in the cytoplasm. isopentadecanoyl-1-acylglycerol-3-phosphate O-acyltransferase (EC 2.3.1.51), encoded by g.2021.peg.318 or g.2021.peg.1680.
- CTP + H+ + 1,2-diisopentadecanoyl-sn-glycerol 3-phosphate (13-methyl-tetradecanoyl, iso-C15) → CDP-1,2-diisopentadecanoylglycerol (13-methyl-tetradecanoyl, iso-C15) + Diphosphate in the cytoplasm. isopentadecanoyl-phosphatidate cytidylyltransferase (EC 2.7.7.41), encoded by g.2021.peg.1793 or g.2021.peg.431.
- CDP-1,2-diisopentadecanoylglycerol (13-methyl-tetradecanoyl, iso-C15) + Glycerol 3-phosphate → CMP + H+ + Phosphatidylglycerophosphate (13-methyltetradecanoyl, iso-C15) in the cytoplasm. isopentadecanoyl-CDPdiacylglycerolsn-glycerol-3-phosphate 3-phosphatidyltransferase (EC 2.7.8.5), encoded by g.2021.peg.2345 or g.2021.peg.124.
- H2O + Phosphatidylglycerophosphate (13-methyltetradecanoyl, iso-C15) → Phosphatidylglycerol (13-methyltetradecanoyl, iso-C15) + phosphate in the cytoplasm. isopentadecanoyl-Phosphatidylglycerophosphate phosphohydrolase (EC 3.1.3.27), encoded by g.2021.peg.1146.
- CDP-1,2-diisopentadecanoylglycerol (13-methyl-tetradecanoyl, iso-C15) + L-serine → CMP + H+ + Phosphatidylserine (13-methyl-tetradecanoyl, iso-C15) in the cytoplasm. isopentadecanoyl-CDPdiacylglycerol-serine O-phosphatidyltransferase (EC 2.7.8.8), encoded by g.2021.peg.1391.
- H+ + Phosphatidylserine (13-methyl-tetradecanoyl, iso-C15) → CO2 + Phosphatidylethanolamine (13-methyl-tetradecanoyl, iso-C15) in the cytoplasm. isopentadecanoyl-phosphatidylserine decarboxylase (EC 4.1.1.65), encoded by g.2021.peg.2607.
- Glycerol 3-phosphate + H+ + fa6coa,Iso-C16:0 CoA Isohexadecanoyl-CoA → 1-isohexadecanoyl-sn-glycerol 3-phosphate (14-methyl-pentadecanoyl, iso-C16) + CoA in the cytoplasm. isohexadecanoyl-glycerol-3-phosphate O-acyltransferase (EC 2.3.1.15), encoded by g.2021.peg.1848 or (g.2021.peg.1030 and g.2021.peg.2785).
- 1-isohexadecanoyl-sn-glycerol 3-phosphate (14-methyl-pentadecanoyl, iso-C16) + fa6coa,Iso-C16:0 CoA Isohexadecanoyl-CoA → CoA + H+ + 1,2-diisohexadecanoyl-sn-glycerol 3-phosphate (14-methyl-pentadecanoyl, iso-C16) in the cytoplasm. isohexadecanoyl-1-acylglycerol-3-phosphate O-acyltransferase (EC 2.3.1.51), encoded by g.2021.peg.1680 or g.2021.peg.318.
- CTP + H+ + 1,2-diisohexadecanoyl-sn-glycerol 3-phosphate (14-methyl-pentadecanoyl, iso-C16) → CDP-1,2-diisohexadecanoylglycerol (14-methyl-pentadecanoyl, iso-C16) + Diphosphate in the cytoplasm. isohexadecanoyl-phosphatidate cytidylyltransferase (EC 2.7.7.41), encoded by g.2021.peg.1793 or g.2021.peg.431.
- CDP-1,2-diisohexadecanoylglycerol (14-methyl-pentadecanoyl, iso-C16) + Glycerol 3-phosphate → CMP + H+ + Phosphatidylglycerophosphate (14-methylpentadecanoyl, iso-C16) in the cytoplasm. isohexadecanoyl-CDPdiacylglycerolsn-glycerol-3-phosphate 3-phosphatidyltransferase (EC 2.7.8.5), encoded by g.2021.peg.124 or g.2021.peg.2345.
- H2O + Phosphatidylglycerophosphate (14-methylpentadecanoyl, iso-C16) → Phosphatidylglycerol (14-methylpentadecanoyl, iso-C16) + phosphate in the cytoplasm. isohexadecanoyl-Phosphatidylglycerophosphate phosphohydrolase (EC 3.1.3.27), encoded by g.2021.peg.1146.
- CDP-1,2-diisohexadecanoylglycerol (14-methyl-pentadecanoyl, iso-C16) + L-serine → CMP + H+ + Phosphatidylserine (14-methyl-pentadecanoyl, iso-C16) in the cytoplasm. isohexadecanoyl-CDPdiacylglycerol-serine O-phosphatidyltransferase (EC 2.7.8.8), encoded by g.2021.peg.1391.
- H+ + Phosphatidylserine (14-methyl-pentadecanoyl, iso-C16) → CO2 + Phosphatidylethanolamine (14-methyl-pentadecanoyl, iso-C16) in the cytoplasm. isohexadecanoyl-phosphatidylserine decarboxylase (EC 4.1.1.65), encoded by g.2021.peg.2607.
- Glycerol 3-phosphate + fa11coa, Iso-C17:0 CoA Isoheptadecanoyl-CoA → 1-isoheptadecanoyl-sn-glycerol 3-phosphate (15-methyl-hexadecanoyl, iso-C17) + CoA in the cytoplasm. isoheptadecanoyl-glycerol-3-phosphate O-acyltransferase (EC 2.3.1.15), encoded by g.2021.peg.1848 or (g.2021.peg.2785 and g.2021.peg.1030).
- 1-isoheptadecanoyl-sn-glycerol 3-phosphate (15-methyl-hexadecanoyl, iso-C17) + fa11coa, Iso-C17:0 CoA Isoheptadecanoyl-CoA → CoA + 1,2-diisoheptadecanoyl-sn-glycerol 3-phosphate (15-methyl-hexadecanoyl, iso-C17) in the cytoplasm. isoheptadecanoyl-1-acylglycerol-3-phosphate O-acyltransferase (EC 2.3.1.51), encoded by g.2021.peg.318 or g.2021.peg.1680.
- CTP + H+ + 1,2-diisoheptadecanoyl-sn-glycerol 3-phosphate (15-methyl-hexadecanoyl, iso-C17) → CDP-1,2-diisoheptadecanoylglycerol (15-methyl-hexadecanoyl, iso-C17) + Diphosphate in the cytoplasm. isoheptadecanoyl-phosphatidate cytidylyltransferase (EC 2.7.7.41), encoded by g.2021.peg.1793 or g.2021.peg.431.
- CDP-1,2-diisoheptadecanoylglycerol (15-methyl-hexadecanoyl, iso-C17) + Glycerol 3-phosphate → CMP + H+ + Phosphatidylglycerophosphate (15-methyl-hexadecanoyl, iso-C17) in the cytoplasm. isoheptadecanoyl-CDPdiacylglycerolsn-glycerol-3-phosphate 3-phosphatidyltransferase (EC 2.7.8.5), encoded by g.2021.peg.2345 or g.2021.peg.124.
- H2O + Phosphatidylglycerophosphate (15-methyl-hexadecanoyl, iso-C17) → Phosphatidylglycerol (15-methyl-hexadecanoyl, iso-C17) + phosphate in the cytoplasm. isoheptadecanoyl-Phosphatidylglycerophosphate phosphohydrolase (EC 3.1.3.27), encoded by g.2021.peg.1146.
- CDP-1,2-diisoheptadecanoylglycerol (15-methyl-hexadecanoyl, iso-C17) + L-serine → CMP + H+ + Phosphatidylserine (15-methyl-hexadecanoyl, iso-C17) in the cytoplasm. isoheptadecanoyl-CDPdiacylglycerol-serine O-phosphatidyltransferase (EC 2.7.8.8), encoded by g.2021.peg.1391.
- H+ + Phosphatidylserine (15-methyl-hexadecanoyl, iso-C17) → CO2 + Phosphatidylethanolamine (15-methyl-hexadecanoyl, iso-C17) in the cytoplasm. isoheptadecanoyl-phosphatidylserine decarboxylase (EC 4.1.1.65), encoded by g.2021.peg.2607.
- Glycerol 3-phosphate + NADP+ → Dihydroxyacetone phosphate + H+ + NADPH in the cytoplasm. glycerol-3-phosphate dehydrogenase (NADP) (EC 1.1.1.94), encoded by g.2021.peg.2617 or g.2021.peg.2617.
- Glycerol 3-phosphate + Ubiquinone-8 → Dihydroxyacetone phosphate + Ubiquinol-8 in the cytoplasm. glycerol-3-phosphate dehydrogenase (ubiquinone-8) (EC 1.1.99.5), encoded by g.2021.peg.2473 or (g.2021.peg.1658 and g.2021.peg.1838).
- Glycerol 3-phosphate + Menaquinone 8 → Dihydroxyacetone phosphate + Menaquinol 8 in the cytoplasm. glycerol-3-phosphate dehydrogenase (menaquinone-8) (EC 1.1.99.5), encoded by g.2021.peg.2473 or (g.2021.peg.1838 and g.2021.peg.1658).
- 2-Demethylmenaquinone 8 + Glycerol 3-phosphate → 2-Demethylmenaquinol 8 + Dihydroxyacetone phosphate in the cytoplasm. glycerol-3-phosphate dehydrogenase (demethylmenaquinone-8) (EC 1.1.99.5), encoded by g.2021.peg.2473 or (g.2021.peg.1658 and g.2021.peg.1838).
- FAD + Glycerol 3-phosphate → Dihydroxyacetone phosphate + FADH2 in the cytoplasm. glycerol 3 phosphate dehydrogenase FAD irreversible, encoded by g.2021.peg.1838 or g.2021.peg.2473 or g.2021.peg.1658.
- CDP-1,2-ditetradecanoylglycerol + L-serine → CMP + H+ + phosphatidylserine (ditetradecanoyl, n-C14:0) in the cytoplasm. Phosphatidylserine syntase (n-C14:0) (EC 2.7.8.8), encoded by g.2021.peg.1391.
- H+ + phosphatidylserine (ditetradecanoyl, n-C14:0) → CO2 + phosphatidylethanolamine (ditetradecanoyl, n-C14:0) in the cytoplasm. Phosphatidylserine decarboxylase (n-C14:0) (EC 4.1.1.65), encoded by g.2021.peg.2607.
- ATP + CoA + Pimelate → AMP + Pimeloyl-CoA + Diphosphate in the cytoplasm. 6-carboxyhexanoate-CoA ligase (EC 6.2.1.14), no gene assigned.
- 1,2-Diacyl-sn-glycerol (didodecanoyl, n-C12:0) + ATP → ADP + H+ + 1,2-didodecanoyl-sn-glycerol 3-phosphate in the cytoplasm. diacylglycerol kinase (n-C12:0) (EC 2.7.1.107), encoded by g.2021.peg.1871.
- 1,2-Diacyl-sn-glycerol (ditetradecanoyl, n-C14:0) + ATP → ADP + H+ + 1,2-ditetradecanoyl-sn-glycerol 3-phosphate in the cytoplasm. diacylglycerol kinase (n-C14:0) (EC 2.7.1.107), encoded by g.2021.peg.1871.
- 1,2-Diacyl-sn-glycerol (ditetradec-7-enoyl, n-C14:1) + ATP → ADP + H+ + 1,2-ditetradec-7-enoyl-sn-glycerol 3-phosphate in the cytoplasm. diacylglycerol kinase (n-C14:1) (EC 2.7.1.107), encoded by g.2021.peg.1871.
- 1,2-Diacyl-sn-glycerol (dihexadecanoyl, n-C16:0) + ATP → ADP + H+ + 1,2-dihexadecanoyl-sn-glycerol 3-phosphate in the cytoplasm. diacylglycerol kinase (n-C16:0) (EC 2.7.1.107), encoded by g.2021.peg.1871.
- 1,2-Diacyl-sn-glycerol (dihexadec-9-enoyl, n-C16:1) + ATP → ADP + H+ + 1,2-dihexadec-9-enoyl-sn-glycerol 3-phosphate in the cytoplasm. diacylglycerol kinase (n-C16:1) (EC 2.7.1.107), encoded by g.2021.peg.1871.
- 1,2-Diacyl-sn-glycerol (dioctadecanoyl, n-C18:0) + ATP → ADP + H+ + 1,2-dioctadecanoyl-sn-glycerol 3-phosphate in the cytoplasm. diacylglycerol kinase (n-C18:0) (EC 2.7.1.107), encoded by g.2021.peg.1871.
- 1,2-Diacyl-sn-glycerol (dioctadec-11-enoyl, n-C18:1) + ATP → ADP + H+ + 1,2-dioctadec-11-enoyl-sn-glycerol 3-phosphate in the cytoplasm. diacylglycerol kinase (n-C18:1) (EC 2.7.1.107), encoded by g.2021.peg.1871.
- sn-Glycero-3-phosphocholine + H2O → Choline + Glycerol 3-phosphate + H+ in the cytoplasm. Glycerophosphodiester Phosphodiesterase (Glycerophosphocholine) (EC 3.1.4.2, 3.1.4.46), encoded by g.2021.peg.629 or g.2021.peg.1826 or g.2021.peg.1393.
- 1,2-Dianteisoheptadecanoyl-sn-glycerol + ATP → ADP + H+ + 1,2-dianteisoheptadecanoyl-sn-glycerol 3-phosphate (14-methyl-hexadecanoyl, anteiso-C17) in the cytoplasm. anteisoheptadecanoyl-Diacylglycerol kinase (EC 2.7.1.107), encoded by g.2021.peg.1871.
- 1,2-Dianteisopentadecanoyl-sn-glycerol + ATP → ADP + H+ + 1,2-dianteisopentadecanoyl-sn-glycerol 3-phosphate (12-methyl-tetradecanoyl, anteiso-C15) in the cytoplasm. anteisopentadecanoyl-Diacylglycerol kinase (EC 2.7.1.107), encoded by g.2021.peg.1871.
- 1,2-Diisoheptadecanoyl-sn-glycerol + ATP → ADP + H+ + 1,2-diisoheptadecanoyl-sn-glycerol 3-phosphate (15-methyl-hexadecanoyl, iso-C17) in the cytoplasm. isoheptadecanoyl-Diacylglycerol kinase (EC 2.7.1.107), encoded by g.2021.peg.1871.
- 1,2-Diisohexadecanoyl-sn-glycerol + ATP → ADP + H+ + 1,2-diisohexadecanoyl-sn-glycerol 3-phosphate (14-methyl-pentadecanoyl, iso-C16) in the cytoplasm. isohexadecanoyl-Diacylglycerol kinase (EC 2.7.1.107), encoded by g.2021.peg.1871.
- 1,2-Diisopentadecanoyl-sn-glycerol + ATP → ADP + H+ + 1,2-diisopentadecanoyl-sn-glycerol 3-phosphate (13-methyl-tetradecanoyl, iso-C15) in the cytoplasm. isopentadecanoyl-Diacylglycerol kinase (EC 2.7.1.107), encoded by g.2021.peg.1871.
- 1,2-Diisotetradecanoyl-sn-glycerol + ATP → ADP + H+ + 1,2-diisotetradecanoyl-sn-glycerol 3-phosphate (12-methyl-tridecanoyl, iso-C14) in the cytoplasm. isotetradecanoyl-Diacylglycerol kinase (EC 2.7.1.107), encoded by g.2021.peg.1871.
- 1-Acyl-sn-glycero-3-phosphoethanolamine (n-C12:0) + H2O → laurate + sn-Glycero-3-phosphoethanolamine + H+ in the cytoplasm. Lysophospholipase L1 (2-acylglycerophosphoethanolamine, n-C12:0) (EC 3.1.1.5), encoded by g.2021.peg.2014.
- sn-Glycero-3-phosphoethanolamine + H2O → Ethanolamine + Glycerol 3-phosphate + H+ in the cytoplasm. Glycerophosphodiester phosphodiesterase (Glycerophosphoethanolamine) (EC 3.1.4.46), encoded by g.2021.peg.1826 or g.2021.peg.629 or g.2021.peg.1393.
- 1-Acyl-sn-glycero-3-phosphoethanolamine (n-C14:0) + H2O → sn-Glycero-3-phosphoethanolamine + H+ + tetradecanoate (n-C14:0) in the cytoplasm. Lysophospholipase L1 (2-acylglycerophosphoethanolamine, n-C14:0) (EC 3.1.1.5), encoded by g.2021.peg.2014.
- 1-Acyl-sn-glycero-3-phosphoethanolamine (n-C14:1) + H2O → sn-Glycero-3-phosphoethanolamine + H+ + tetradecenoate (n-C14:1) in the cytoplasm. Lysophospholipase L1 (2-acylglycerophosphoethanolamine, n-C14:1) (EC 3.1.1.5), encoded by g.2021.peg.2014.
- 1-Acyl-sn-glycero-3-phosphoethanolamine (n-C16:0) + H2O → sn-Glycero-3-phosphoethanolamine + H+ + Hexadecanoate (n-C16:0) in the cytoplasm. Lysophospholipase L1 (2-acylglycerophosphoethanolamine, n-C16:0) (EC 3.1.1.5), encoded by g.2021.peg.2014.
- 1-Acyl-sn-glycero-3-phosphoethanolamine (n-C16:1) + H2O → sn-Glycero-3-phosphoethanolamine + H+ + Hexadecenoate (n-C16:1) in the cytoplasm. Lysophospholipase L1 (2-acylglycerophosphoethanolamine, n-C16:1) (EC 3.1.1.5), encoded by g.2021.peg.2014.
- 1-Acyl-sn-glycero-3-phosphoethanolamine (n-C18:0) + H2O → sn-Glycero-3-phosphoethanolamine + H+ + octadecanoate (n-C18:0) in the cytoplasm. Lysophospholipase L1 (2-acylglycerophosphoethanolamine, n-C18:0) (EC 3.1.1.5), encoded by g.2021.peg.2014.
- 1-Acyl-sn-glycero-3-phosphoethanolamine (n-C18:1) + H2O → sn-Glycero-3-phosphoethanolamine + H+ + octadecenoate (n-C18:1) in the cytoplasm. Lysophospholipase L1 (2-acylglycerophosphoethanolamine, n-C18:1) (EC 3.1.1.5), encoded by g.2021.peg.2014.
- 1-Acyl-sn-glycero-3-phosphoglycerol (n-C12:0) + H2O → laurate + Glycerophosphoglycerol + H+ in the cytoplasm. Lysophospholipase L1 (2-acylglycerophosphoglycerol, n-C12:0) (EC 3.1.1.5), encoded by g.2021.peg.2014.
- Glycerophosphoglycerol + H2O → Glycerol 3-phosphate + Glycerol + H+ in the cytoplasm. Glycerophosphodiester phosphodiesterase (Glycerophosphoglycerol) (EC 3.1.4.46), encoded by g.2021.peg.1826 or g.2021.peg.629 or g.2021.peg.1393.
- 1-Acyl-sn-glycero-3-phosphoglycerol (n-C14:0) + H2O → Glycerophosphoglycerol + H+ + tetradecanoate (n-C14:0) in the cytoplasm. Lysophospholipase L1 (2-acylglycerophosphoglycerol, n-C14:0) (EC 3.1.1.5), encoded by g.2021.peg.2014.
- 1-Acyl-sn-glycero-3-phosphoglycerol (n-C14:1) + H2O → Glycerophosphoglycerol + H+ + tetradecenoate (n-C14:1) in the cytoplasm. Lysophospholipase L1 (2-acylglycerophosphoglycerol, n-C14:1) (EC 3.1.1.5), encoded by g.2021.peg.2014.
- 1-Acyl-sn-glycero-3-phosphoglycerol (n-C16:0) + H2O → Glycerophosphoglycerol + H+ + Hexadecanoate (n-C16:0) in the cytoplasm. Lysophospholipase L1 (2-acylglycerophosphoglycerol, n-C16:0) (EC 3.1.1.5), encoded by g.2021.peg.2014.
- 1-Acyl-sn-glycero-3-phosphoglycerol (n-C16:1) + H2O → Glycerophosphoglycerol + H+ + Hexadecenoate (n-C16:1) in the cytoplasm. Lysophospholipase L1 (2-acylglycerophosphoglycerol, n-C16:1) (EC 3.1.1.5), encoded by g.2021.peg.2014.
- 1-Acyl-sn-glycero-3-phosphoglycerol (n-C18:0) + H2O → Glycerophosphoglycerol + H+ + octadecanoate (n-C18:0) in the cytoplasm. Lysophospholipase L1 (2-acylglycerophosphoglycerol, n-C18:0) (EC 3.1.1.5), encoded by g.2021.peg.2014.
- 1-Acyl-sn-glycero-3-phosphoglycerol (n-C18:1) + H2O → Glycerophosphoglycerol + H+ + octadecenoate (n-C18:1) in the cytoplasm. Lysophospholipase L1 (2-acylglycerophosphoglycerol, n-C18:1) (EC 3.1.1.5), encoded by g.2021.peg.2014.
- 2-dodecanoyl-sn-glycerol 3-phosphate + H2O → laurate + Glycerol 3-phosphate + 2 H+ in the cytoplasm. Lysophospholipase L2 (2-acylglycerophosphotidate, n-C12:0) (EC 3.1.1.5), encoded by g.2021.peg.2014.
- 2-tetradecanoyl-sn-glycerol 3-phosphate + H2O → Glycerol 3-phosphate + 2 H+ + tetradecanoate (n-C14:0) in the cytoplasm. Lysophospholipase L2 (2-acylglycerophosphotidate, n-C14:0) (EC 3.1.1.5), encoded by g.2021.peg.2014.
- 2-tetradec-7-enoyl-sn-glycerol 3-phosphate + H2O → Glycerol 3-phosphate + 2 H+ + tetradecenoate (n-C14:1) in the cytoplasm. Lysophospholipase L2 (2-acylglycerophosphotidate, n-C14:1) (EC 3.1.1.5), encoded by g.2021.peg.2014.
- 2-hexadecanoyl-sn-glycerol 3-phosphate + H2O → Glycerol 3-phosphate + 2 H+ + Hexadecanoate (n-C16:0) in the cytoplasm. Lysophospholipase L2 (2-acylglycerophosphotidate, n-C16:0) (EC 3.1.1.5), encoded by g.2021.peg.2014.
- 2-hexadec-9-enoyl-sn-glycerol 3-phosphate + H2O → Glycerol 3-phosphate + 2 H+ + Hexadecenoate (n-C16:1) in the cytoplasm. Lysophospholipase L2 (2-acylglycerophosphotidate, n-C16:1) (EC 3.1.1.5), encoded by g.2021.peg.2014.
- 2-octadecanoyl-sn-glycerol 3-phosphate + H2O → Glycerol 3-phosphate + 2 H+ + octadecanoate (n-C18:0) in the cytoplasm. Lysophospholipase L2 (2-acylglycerophosphotidate, n-C18:0) (EC 3.1.1.5), encoded by g.2021.peg.2014.
- 2-octadec-11-enoyl-sn-glycerol 3-phosphate + H2O → Glycerol 3-phosphate + 2 H+ + octadecenoate (n-C18:1) in the cytoplasm. Lysophospholipase L2 (2-acylglycerophosphotidate, n-C18:1) (EC 3.1.1.5), encoded by g.2021.peg.2014.
- 2-Acyl-sn-glycero-3-phosphoethanolamine (n-C12:0) + H2O → laurate + sn-Glycero-3-phosphoethanolamine + H+ in the cytoplasm. Lysophospholipase L2 (2-acylglycerophosphoethanolamine, n-C12:0) (EC 3.1.1.5), encoded by g.2021.peg.2014.
- 2-Acyl-sn-glycero-3-phosphoethanolamine (n-C14:0) + H2O → sn-Glycero-3-phosphoethanolamine + H+ + tetradecanoate (n-C14:0) in the cytoplasm. Lysophospholipase L2 (2-acylglycerophosphoethanolamine, n-C14:0) (EC 3.1.1.5), encoded by g.2021.peg.2014.
- 2-Acyl-sn-glycero-3-phosphoethanolamine (n-C14:1) + H2O → sn-Glycero-3-phosphoethanolamine + H+ + tetradecenoate (n-C14:1) in the cytoplasm. Lysophospholipase L2 (2-acylglycerophosphoethanolamine, n-C14:1) (EC 3.1.1.5), encoded by g.2021.peg.2014.
- 2-Acyl-sn-glycero-3-phosphoethanolamine (n-C16:0) + H2O → sn-Glycero-3-phosphoethanolamine + H+ + Hexadecanoate (n-C16:0) in the cytoplasm. Lysophospholipase L2 (2-acylglycerophosphoethanolamine, n-C16:0) (EC 3.1.1.5), encoded by g.2021.peg.2014.
- 2-Acyl-sn-glycero-3-phosphoethanolamine (n-C16:1) + H2O → sn-Glycero-3-phosphoethanolamine + H+ + Hexadecenoate (n-C16:1) in the cytoplasm. Lysophospholipase L2 (2-acylglycerophosphoethanolamine, n-C16:1) (EC 3.1.1.5), encoded by g.2021.peg.2014.
- 2-Acyl-sn-glycero-3-phosphoethanolamine (n-C18:0) + H2O → sn-Glycero-3-phosphoethanolamine + H+ + octadecanoate (n-C18:0) in the cytoplasm. Lysophospholipase L2 (2-acylglycerophosphoethanolamine, n-C18:0) (EC 3.1.1.5), encoded by g.2021.peg.2014.
- 2-Acyl-sn-glycero-3-phosphoethanolamine (n-C18:1) + H2O → sn-Glycero-3-phosphoethanolamine + H+ + octadecenoate (n-C18:1) in the cytoplasm. Lysophospholipase L2 (2-acylglycerophosphoethanolamine, n-C18:1) (EC 3.1.1.5), encoded by g.2021.peg.2014.
- 2-Acyl-sn-glycero-3-phosphoglycerol (n-C12:0) + H2O → laurate + Glycerophosphoglycerol + H+ in the cytoplasm. Lysophospholipase L2 (2-acylglycerophosphoglycerol, n-C12:0) (EC 3.1.1.5), encoded by g.2021.peg.2014.
- 2-Acyl-sn-glycero-3-phosphoglycerol (n-C14:0) + H2O → Glycerophosphoglycerol + H+ + tetradecanoate (n-C14:0) in the cytoplasm. Lysophospholipase L2 (2-acylglycerophosphoglycerol, n-C14:0) (EC 3.1.1.5), encoded by g.2021.peg.2014.
- 2-Acyl-sn-glycero-3-phosphoglycerol (n-C14:1) + H2O → Glycerophosphoglycerol + H+ + tetradecenoate (n-C14:1) in the cytoplasm. Lysophospholipase L2 (2-acylglycerophosphoglycerol, n-C14:1) (EC 3.1.1.5), encoded by g.2021.peg.2014.
- 2-Acyl-sn-glycero-3-phosphoglycerol (n-C16:0) + H2O → Glycerophosphoglycerol + H+ + Hexadecanoate (n-C16:0) in the cytoplasm. Lysophospholipase L2 (2-acylglycerophosphoglycerol, n-C16:0) (EC 3.1.1.5), encoded by g.2021.peg.2014.
- 2-Acyl-sn-glycero-3-phosphoglycerol (n-C16:1) + H2O → Glycerophosphoglycerol + H+ + Hexadecenoate (n-C16:1) in the cytoplasm. Lysophospholipase L2 (2-acylglycerophosphoglycerol, n-C16:1) (EC 3.1.1.5), encoded by g.2021.peg.2014.
- 2-Acyl-sn-glycero-3-phosphoglycerol (n-C18:0) + H2O → Glycerophosphoglycerol + H+ + octadecanoate (n-C18:0) in the cytoplasm. Lysophospholipase L2 (2-acylglycerophosphoglycerol, n-C18:0) (EC 3.1.1.5), encoded by g.2021.peg.2014.
- 2-Acyl-sn-glycero-3-phosphoglycerol (n-C18:1) + H2O → Glycerophosphoglycerol + H+ + octadecenoate (n-C18:1) in the cytoplasm. Lysophospholipase L2 (2-acylglycerophosphoglycerol, n-C18:1) (EC 3.1.1.5), encoded by g.2021.peg.2014.
- CTP + O-phosphonatoethanaminium(1-) + H+ → CDP-ethanolamine(1-) + Diphosphate in the cytoplasm. Phosphoethanolamine Cytidyltransferase (EC 2.7.7.14), encoded by g.2021.peg.1211.

Subsystem: Glycerophospholipid metabolism